Glyoxylate and dicarboxylate metabolism in Enterococcus faecium E2966
Subsystem of AGORA2 Enterococcus faecium E2966, a genome-scale metabolic model of Enterococcus faecium E2966, version 2.01. It holds 3 reactions and 2 genes.

1. lacaldehyde reductase (S-propane-1,2-diol forming), EC 1.1.1.77
   proton + (S)-lactaldehyde + Nicotinamide adenine dinucleotide - reduced <=> (S)-propane-1,2-diol + Nicotinamide adenine dinucleotide  (cytosol)
   Genes: OKM_RS04395

2. tartronate semialdehyde reductase irreversible
   2-Hydroxy-3-oxopropanoate + proton + Nicotinamide adenine dinucleotide - reduced => D-glycerate + Nicotinamide adenine dinucleotide  (cytosol)
   Genes: OKM_RS08520

3. tartronate semialdehyde reductase, NADP, EC 1.1.1.60
   2-Hydroxy-3-oxopropanoate + proton + Nicotinamide adenine dinucleotide phosphate - reduced <=> D-glycerate + Nicotinamide adenine dinucleotide phosphate  (cytosol)
   Genes: OKM_RS08520

Genes: OKM_RS04395, OKM_RS08520